Glycerolipid metabolism in Paucilactobacillus wasatchensis
Subsystem of Lactobacillus sp. WDC04 (Tjmoutinho/Lactobacillus), a genome-scale metabolic model of Paucilactobacillus wasatchensis. It holds 4 reactions and 11 genes.
The model file names no subsystems; reactions are grouped by the subsystem or pathway that their identifiers have in BiGG, VMH, KEGG or MetaCyc, so a group may be only a fragment of its pathway.

1. glycerol:NAD+ 2-oxidoreductase, EC 1.1.1.6
   NAD + Glycerol ⇌ NADH + H+ + Glycerone  (cytosol)
   Genes: 1335616_._4_._peg_._820 or 1335616_._4_._peg_._820

2. ATP:glycerol 3-phosphotransferase, EC 2.7.1.30
   ATP + Glycerol ⇌ ADP + H+ + Glycerol-3-phosphate  (cytosol)
   Genes: 1335616_._4_._peg_._1771 or 1335616_._4_._peg_._339

3. Glycerol:NAD+ oxidoreductase, EC 1.1.1.-, 1.1.1.1, 1.1.1.21
   NAD + Glycerol ⇌ NADH + H+ + D-Glyceraldehyde  (cytosol)
   Genes: 1335616_._4_._peg_._1011 or 1335616_._4_._peg_._1184 or 1335616_._4_._peg_._1667 or 1335616_._4_._peg_._1801 or 1335616_._4_._peg_._1803 or 1335616_._4_._peg_._296 or 1335616_._4_._peg_._852

4. propane-1,3-diol:NAD+ 1-oxidoreductase, EC 1.1.1.202
   NAD + 1,3-Propanediol ⇌ NADH + H+ + 3-Hydroxypropanal  (cytosol)
   Genes: 1335616_._4_._peg_._634 or 1335616_._4_._peg_._634